Linoleic acid metabolism in Bacillus subtilis BEST7613
Subsystem of Path2Models BMID000000142671, a genome-scale metabolic model of Bacillus subtilis BEST7613. It holds 1 reaction and 1 gene.
The model assigns no subsystems; reactions are grouped by the KEGG pathway of their KEGG reaction, so a group may be only a fragment of its pathway. Arrows are two-way because the pipeline did not curate directions.

1. Linoleoyl-CoA,hydrogen-donor:oxygen oxidoreductase, EC 1.14.19.-, 1.14.19.3
   2 H2O + gamma-linolenate + an oxidized electron acceptor <-> AH2 + linoleate + dioxygen  (intracellular)
   Genes: BEST7613_5842